One subsystem of C_symbiosum (DriesClose/Validation-PaRMMoSaHN), a genome-scale metabolic model of an organism or community that the file does not name: 15 reactions and 4 genes.

reaction | equation | compartment | EC | gene rule | PMID
Glycerone phosphate phosphohydrolase (alkaline optimum) | H2O + Glycerone-phosphate → Phosphate + Glycerone | cytosol | 3.1.3.2 | NOEMGP_16755 | -
10-Formyltetrahydrofolate:L-glutamate ligase (ADP-forming) | ATP + L-Glutamate + 10-Formyltetrahydrofolate → Phosphate + H+ + ADP + 10-Formyl-THF-L-glutamate | cytosol | 6.3.2.12 | NOEMGP_04745 or NOEMGP_20200 | -
thiamin monophosphate phosphohydrolase | H2O + Thiamine phosphate → Phosphate + Thiamin | cytosol | 3.1.3.2 | NOEMGP_16755 | -
4-Nitrophenyl phosphate phosphohydrolase | H2O + 4-Nitrophenyl phosphate → Phosphate + PNP | cytosol | 3.1.3.2 | NOEMGP_16755 | -
2-amino-4-hydroxy-6-hydroxymethyl-7,8-dihydropteridine:4-aminobenzoate 2-amino-4-hydroxydihydropteridine-6-methenyltransferase | ABEE + 6-hydroxymethyl dihydropterin → H2O + Dihydropteroate | cytosol | 2.5.1.15 | - | -
7,8-dihydropteroate:L-glutamate ligase (ADP-forming) | ATP + L-Glutamate + Dihydropteroate → Phosphate + H+ + ADP + Dihydrofolate | cytosol | 6.3.2.12 | NOEMGP_04745 or NOEMGP_20200 | -
5,6,7,8-Tetrahydrofolate:NAD+ oxidoreductase | NAD + Tetrahydrofolate ⇌ H+ + NADH + Dihydrofolate | cytosol | 1.5.1.3, 1.5.1.4 | NOEMGP_03860 | -
5,6,7,8-Tetrahydrofolate:NADP+ oxidoreductase | NADP + Tetrahydrofolate ⇌ H+ + NADPH + Dihydrofolate | cytosol | 1.5.1.3, 1.5.1.4 | NOEMGP_03860 | -
Dihydrofolate:NAD+ oxidoreductase | NAD + Dihydrofolate ⇌ H+ + NADH + Folate | cytosol | 1.5.1.3, 1.5.1.4 | NOEMGP_03860 | -
Dihydrofolate:NADP+ oxidoreductase | H+ + NADPH + Folate → NADP + Dihydrofolate | cytosol | 1.5.1.3, 1.5.1.4 | NOEMGP_03860 | -
5,6,7,8-tetrahydrofolate:NADP+ oxidoreductase | 2 H+ + 2 NADPH + Folate → 2 NADP + Tetrahydrofolate | cytosol | 1.5.1.3, 1.5.1.4 | NOEMGP_03860 | -
5,6,7,8-Tetrahydrofolate:NAD+ oxidoreductase | 2 H+ + 2 NADH + Folate → 2 NAD + Tetrahydrofolate | cytosol | 1.5.1.3, 1.5.1.4 | NOEMGP_03860 | -
2-amino-4-hydroxy-6-hydroxymethyl-7,8-dihydropteridine-diphosphate:4-aminobenzoate 2-amino-4-hydroxydihydropteridine-6-methenyltransferase | ABEE + 2-Amino-4-hydroxy-6-hydroxymethyl-7-8-dihydropteridinediphosphate → PPi + H+ + Dihydropteroate | cytosol | 2.5.1.15 | - | -
2-Amino-4-hydroxy-6-(erythro-1,2,3-trihydroxypropyl) dihydropteridine triphosphate phosphohydrolase (alkaline optimum) | 3 H2O + 7,8-Dihydroneopterin 3'-triphosphate → 3 Phosphate + 2 H+ + Dihydroneopterin | cytosol | 3.1.3.2, 3.1.3.1 | NOEMGP_16755 | -
alkaline phosphatase | H2O + ethylphosphate → Phosphate + Ethanol | cytosol | 3.1.3.2, 3.1.3.1 | NOEMGP_16755 | -

Subsystem: FOLATE-SYN-GS1